A KEGG organism pathway
Organism: Adelges cooleyi (spruce gall adelgid) (Eukaryotes > Animals > Insects > other Insecta) (part 3 of 9)
Derived from the reference map by orthology, which does not show that the pathway is active here.

Reaction sequence 19:
Step 2: Xanthosine 5'-phosphate <=> GMP. ATP + Xanthosine 5'-phosphate + Ammonia <=> AMP + Diphosphate + GMP (R01230, EC 6.3.5.2). Catalysed by GMP synthase (glutamine-hydrolysing): bur (126836138). Alternatively: ATP + Xanthosine 5'-phosphate + L-Glutamine + H2O <=> AMP + Diphosphate + GMP + L-Glutamate (R01231, EC 6.3.5.2). Catalysed by GMP synthase (glutamine-hydrolysing): bur.
Step 3: GMP <=> GDP. ATP + GMP <=> ADP + GDP (R00332, EC 2.7.4.8). Catalysed by guanylate kinase: 126841133.
Step 4: GDP <=> GTP. ATP + GDP <=> ADP + GTP (R00330, EC 2.7.4.6). Catalysed by nucleoside-diphosphate kinase: 126835341, 126835343, 126835344, 126835345, 126835448, 126837688.

Reaction sequence 20:
Step 1: UMP <=> UDP. ATP + UMP <=> ADP + UDP (R00158, EC 2.7.4.14). Catalysed by UMP-CMP kinase: Dak1 (126835574).
Step 2: UDP <=> UTP. ATP + UDP <=> ADP + UTP (R00156, EC 2.7.4.6). Catalysed by nucleoside-diphosphate kinase: 126835341, 126835343, 126835344, 126835345, 126835448, 126837688.
Step 3: UTP <=> CTP. ATP + UTP + Ammonia <=> ADP + Orthophosphate + CTP (R00571, EC 6.3.4.2). Catalysed by CTP synthase: Ctps (126847446). Alternatively: ATP + UTP + L-Glutamine + H2O <=> ADP + Orthophosphate + CTP + L-Glutamate (R00573, EC 6.3.4.2). Catalysed by CTP synthase: Ctps.
Step 4: CTP <=> CDP. ATP + CDP <=> ADP + CTP (R00570, EC 2.7.4.6). Catalysed by nucleoside-diphosphate kinase: 126835341, 126835343, 126835344, 126835345, 126835448, 126837688.

Reaction sequence 21:
Step 1: Tetrahydrofolate <=> 5,10-Methylenetetrahydrofolate. 5,10-Methylenetetrahydrofolate + Glycine + H2O <=> Tetrahydrofolate + L-Serine (R00945, EC 2.1.2.1). Catalysed by glycine hydroxymethyltransferase: Shmt (126844105).
Step 2: 5,10-Methylenetetrahydrofolate <=> 5,10-Methenyltetrahydrofolate. 5,10-Methylenetetrahydrofolate + NADP+ <=> 5,10-Methenyltetrahydrofolate + NADPH (R01220, EC 1.5.1.5). Catalysed by methylenetetrahydrofolate dehydrogenase (NADP+) / methenyltetrahydrofolate cyclohydrolase / formyltetrahydrofolate synthetase: pug (126847470). Alternatively: 5,10-Methylenetetrahydrofolate + NAD+ <=> 5,10-Methenyltetrahydrofolate + NADH (R01218, EC 1.5.1.15). Catalysed by methylenetetrahydrofolate dehydrogenase(NAD+) / 5,10-methenyltetrahydrofolate cyclohydrolase: Nmdmc (126836266).
Step 3: 5,10-Methenyltetrahydrofolate <=> 10-Formyltetrahydrofolate. 5,10-Methenyltetrahydrofolate + H2O <=> 10-Formyltetrahydrofolate + H+ (R01655, EC 3.5.4.9). Catalysed by methylenetetrahydrofolate dehydrogenase (NADP+) / methenyltetrahydrofolate cyclohydrolase / formyltetrahydrofolate synthetase: pug; methylenetetrahydrofolate dehydrogenase(NAD+) / 5,10-methenyltetrahydrofolate cyclohydrolase: Nmdmc.
Step 4: 10-Formyltetrahydrofolate <=> Tetrahydrofolate. Tetrahydrofolate + Formate + ATP <=> ADP + Orthophosphate + 10-Formyltetrahydrofolate (R00943, EC 6.3.4.3). Catalysed by methylenetetrahydrofolate dehydrogenase (NADP+) / methenyltetrahydrofolate cyclohydrolase / formyltetrahydrofolate synthetase: pug.

Reaction sequence 22:
Step 1: Pantothenate <=> D-4'-Phosphopantothenate. ATP + Pantothenate <=> ADP + D-4'-Phosphopantothenate (R03018, EC 2.7.1.33). Catalysed by type II pantothenate kinase: 126841431, 126847648, 126847682.
Step 2: D-4'-Phosphopantothenate <=> (R)-4'-Phosphopantothenoyl-L-cysteine. ATP + D-4'-Phosphopantothenate + L-Cysteine <=> AMP + Diphosphate + (R)-4'-Phosphopantothenoyl-L-cysteine (R04230, EC 6.3.2.51). Catalysed by phosphopantothenate---cysteine ligase (ATP): Ppcs (126841107).
Step 3: (R)-4'-Phosphopantothenoyl-L-cysteine <=> Pantetheine 4'-phosphate. (R)-4'-Phosphopantothenoyl-L-cysteine <=> Pantetheine 4'-phosphate + CO2 (R03269, EC 4.1.1.36). Catalysed by phosphopantothenoylcysteine decarboxylase: Ppcdc (126833165).
Step 4: Pantetheine 4'-phosphate <=> Dephospho-CoA. ATP + Pantetheine 4'-phosphate <=> Diphosphate + Dephospho-CoA (R03035, EC 2.7.7.3). Catalysed by phosphopantetheine adenylyltransferase / dephospho-CoA kinase: 126844396.
Step 5: Dephospho-CoA <=> CoA. ATP + Dephospho-CoA <=> ADP + CoA (R00130, EC 2.7.1.24). Catalysed by phosphopantetheine adenylyltransferase / dephospho-CoA kinase: 126844396.

Reaction sequence 23:
Step 1: Palmitoyl-CoA <=> 3-Dehydrosphinganine. Palmitoyl-CoA + L-Serine <=> 3-Dehydrosphinganine + CoA + CO2 (R01281, EC 2.3.1.50). Catalysed by serine palmitoyltransferase: lace (126835698), Spt-I (126836429).
Step 2: 3-Dehydrosphinganine <=> Sphinganine. Sphinganine + NADP+ <=> 3-Dehydrosphinganine + NADPH + H+ (R02978, EC 1.1.1.102). Catalysed by 3-dehydrosphinganine reductase: Kdsr (126846737).
Step 3: Sphinganine <=> Dihydroceramide. Acyl-CoA + Sphinganine <=> CoA + Dihydroceramide (R06517, EC 2.3.1.291). Catalysed by sphingoid base N-palmitoyltransferase: 126842922.
Step 4: Dihydroceramide <=> N-Acylsphingosine. Dihydroceramide + 2 Ferrocytochrome b5 + Oxygen + 2 H+ <=> N-Acylsphingosine + 2 Ferricytochrome b5 + 2 H2O (R06519, EC 1.14.19.17). Catalysed by sphingolipid 4-desaturase/C4-monooxygenase: ifc (126844658).
Step 5: N-Acylsphingosine <=> Sphingosine. N-Acylsphingosine + H2O <=> Fatty acid + Sphingosine (R01494, EC 3.5.1.23). Catalysed by neutral ceramidase: CDase (126838072).

Reaction sequence 24:
Step 1: (Glc)3 (GlcNAc)2 (Man)9 (Asn)1 <=> (Glc)2 (GlcNAc)2 (Man)9 (Asn)1. H2O + G00009 <=> beta-D-Glucose + G00171 (R05979, EC 3.2.1.106). Catalysed by mannosyl-oligosaccharide glucosidase: 126834234.
Step 2: (Glc)2 (GlcNAc)2 (Man)9 (Asn)1 <=> (Glc)1 (GlcNAc)2 (Man)9 (Asn)1. H2O + G00171 <=> D-Glucose + G00010 (R05980, EC 3.2.1.207). Catalysed by mannosyl-oligosaccharide alpha-1,3-glucosidase: GCS2alpha (126835689).
Step 3: (Glc)1 (GlcNAc)2 (Man)9 (Asn)1 <=> (GlcNAc)2 (Man)9 (Asn)1. H2O + G00010 <=> D-Glucose + G00011 (R05981, EC 3.2.1.207). Catalysed by mannosyl-oligosaccharide alpha-1,3-glucosidase: GCS2alpha.
Step 4: (GlcNAc)2 (Man)9 (Asn)1 <=> (GlcNAc)2 (Man)8 (Asn)1. H2O + G00011 <=> D-Mannose + G10694 (R06722, EC 3.2.1.209). Catalysed by endoplasmic reticulum Man9GlcNAc2 1,2-alpha-mannosidase: alpha-Man-Ib (126836422).
Step 5: (GlcNAc)2 (Man)8 (Asn)1 <=> (GlcNAc)2 (Man)5 (Asn)1. G10694 + 3 H2O <=> G00012 + 3 D-Mannose (R12479, EC 3.2.1.113). Catalysed by mannosyl-oligosaccharide alpha-1,2-mannosidase: alpha-Man-Ia (126835756).

Reaction sequence 25:
Step 1: L-Methionine <=> S-Adenosyl-L-methionine. Orthophosphate + Diphosphate + S-Adenosyl-L-methionine <=> ATP + L-Methionine + H2O (R00177, EC 2.5.1.6). Catalysed by S-adenosylmethionine synthetase: 126833519, Sam-S (126843760).
Step 2: S-Adenosyl-L-methionine <=> S-Adenosyl-L-homocysteine. S-Adenosyl-L-methionine + DNA cytosine <=> S-Adenosyl-L-homocysteine + 5-Methylcytosine in DNA (R04858, EC 2.1.1.37). Catalysed by DNA (cytosine-5)-methyltransferase 1: 126843318.
Step 3: S-Adenosyl-L-homocysteine <=> L-Homocysteine. S-Adenosyl-L-homocysteine + H2O <=> Adenosine + L-Homocysteine (R00192, EC 3.13.2.1). Catalysed by adenosylhomocysteinase: 126840649, Ahcy (126845689).
Step 4: L-Serine + L-Homocysteine <=> L-Cystathionine. L-Serine + L-Homocysteine <=> L-Cystathionine + H2O (R01290, EC 4.2.1.22). Catalysed by cystathionine beta-synthase: 126844879.

Reaction sequence 26:
Step 1: IMP <=> N6-(1,2-Dicarboxyethyl)-AMP. GTP + IMP + L-Aspartate <=> GDP + Orthophosphate + N6-(1,2-Dicarboxyethyl)-AMP (R01135, EC 6.3.4.4). Catalysed by adenylosuccinate synthase: Adss (126847731).
Step 2: N6-(1,2-Dicarboxyethyl)-AMP <=> AMP. N6-(1,2-Dicarboxyethyl)-AMP <=> Fumarate + AMP (R01083, EC 4.3.2.2). Catalysed by adenylosuccinate lyase: Adsl.
Step 3: AMP => ADP. ATP + AMP <=> 2 ADP (R00127, EC 2.7.4.3). Catalysed by adenylate kinase: 126842880, Ak1 (126844756), Ak2 (126845686); adenylate kinase: Ak6 (126839138). Alternatively: Nucleoside triphosphate + AMP <=> NDP + ADP (R00333, EC 2.7.4.10). Catalysed by nucleoside-triphosphate--adenylate kinase: Ak3 (126843686).
Step 4: ADP <=> ATP. ATP + NDP <=> ADP + Nucleoside triphosphate (R00331, EC 2.7.4.6). Catalysed by nucleoside-diphosphate kinase: 126835341, 126835343, 126835344, 126835345, 126835448, 126837688.

Reaction sequence 27:
Step 1: 1-Phosphatidyl-D-myo-inositol <=> 1-Phosphatidyl-1D-myo-inositol 4-phosphate. ATP + 1-Phosphatidyl-D-myo-inositol <=> ADP + 1-Phosphatidyl-1D-myo-inositol 4-phosphate (R03361, EC 2.7.1.67). Catalysed by phosphatidylinositol 4-kinase A: Pi4KIIIalpha (126842976); phosphatidylinositol 4-kinase type 2: Pi4KIIalpha (126844159); phosphatidylinositol 4-kinase B: fwd (126843738).
Step 2: 1-Phosphatidyl-1D-myo-inositol 4-phosphate <=> 1-Phosphatidyl-D-myo-inositol 4,5-bisphosphate. ATP + 1-Phosphatidyl-1D-myo-inositol 4-phosphate <=> ADP + 1-Phosphatidyl-D-myo-inositol 4,5-bisphosphate (R03469, EC 2.7.1.68). Catalysed by 1-phosphatidylinositol-4-phosphate 5-kinase: 126843745.
Step 3: 1-Phosphatidyl-D-myo-inositol 4,5-bisphosphate <=> D-myo-Inositol 1,4,5-trisphosphate. 1-Phosphatidyl-D-myo-inositol 4,5-bisphosphate + H2O <=> D-myo-Inositol 1,4,5-trisphosphate + 1,2-Diacyl-sn-glycerol (R03435, EC 3.1.4.11). Catalysed by phosphatidylinositol phospholipase C, gamma-1: sl (126840281); phosphatidylinositol phospholipase C, beta: Plc21C (126836260), norpA (126846137).
Step 4: D-myo-Inositol 1,4,5-trisphosphate <=> 1D-myo-Inositol 1,3,4,5-tetrakisphosphate. ATP + D-myo-Inositol 1,4,5-trisphosphate <=> ADP + 1D-myo-Inositol 1,3,4,5-tetrakisphosphate (R03433, EC 2.7.1.127). Catalysed by 1D-myo-inositol-triphosphate 3-kinase: 126834387, IP3K1 (126843402).

Reaction sequence 28:
Step 1: [Protein]-L-serine <=> (Xyl)1 (Ser)1. UDP-D-xylose + [Protein]-L-serine <=> UDP + G00154 (R05925, EC 2.4.2.26). Catalysed by protein xylosyltransferase: oxt (126837980).
Step 2: (Xyl)1 (Ser)1 <=> (Gal)1 (Xyl)1 (Ser)1. UDP-D-galactose + G00154 <=> UDP + G00155 (R05926, EC 2.4.1.133). Catalysed by xylosylprotein 4-beta-galactosyltransferase: beta4GalT7 (126842812).
Step 3: (Gal)1 (Xyl)1 (Ser)1 <=> (Gal)2 (Xyl)1 (Ser)1. UDP-D-galactose + G00155 <=> UDP + G00156 (R05927, EC 2.4.1.134). Catalysed by galactosylxylosylprotein 3-beta-galactosyltransferase: 126838762.
Step 4: (Gal)2 (Xyl)1 (Ser)1 <=> (Gal)2 (GlcA)1 (Xyl)1 (Ser)1. UDP-D-glucuronate + G00156 <=> UDP + G00157 (R05928, EC 2.4.1.135). Catalysed by galactosylgalactosylxylosylprotein 3-beta-glucuronosyltransferase 3: GlcAT-I (126834851).

Reaction sequence 29:
Step 1: Glycine + Lipoylprotein <=> [Protein]-S8-aminomethyldihydrolipoyllysine + CO2 (R03425, EC 1.4.4.2). Catalysed by glycine cleavage system P protein (glycine dehydrogenase): 126838618.
Step 2: [Protein]-S8-aminomethyldihydrolipoyllysine + Tetrahydrofolate <=> Dihydrolipoylprotein + 5,10-Methylenetetrahydrofolate + Ammonia (R04125, EC 2.1.2.10). Catalysed by glycine cleavage system T protein (aminomethyltransferase): 126833256.
Step 3: Dihydrolipoylprotein <=> Lipoylprotein. Dihydrolipoylprotein + NAD+ <=> Lipoylprotein + NADH + H+ (R03815, EC 1.8.1.4). Catalysed by dihydrolipoyl dehydrogenase: 126839212.
Step 4: From the substrate of step 2: Glycine + Tetrahydrofolate <=> Ammonia + 5,10-Methylenetetrahydrofolate. Glycine + Tetrahydrofolate + NAD+ <=> 5,10-Methylenetetrahydrofolate + Ammonia + CO2 + NADH + H+ (R01221, EC 1.4.1.27). Catalysed by glycine cleavage system P protein (glycine dehydrogenase): 126838618; dihydrolipoyl dehydrogenase: 126839212; glycine cleavage system T protein (aminomethyltransferase): 126833256; glycine cleavage system H protein: ppl (126840607).

Reaction sequence 30:
Step 1: D-Galactose <=> alpha-D-Galactose (R10619, EC 5.1.3.3). Catalysed by aldose 1-epimerase: 126841976.
Step 2: alpha-D-Galactose <=> alpha-D-Galactose 1-phosphate. ATP + alpha-D-Galactose <=> ADP + alpha-D-Galactose 1-phosphate (R01092, EC 2.7.1.6). Catalysed by galactokinase: 126834632.
Step 3: alpha-D-Galactose 1-phosphate + UDP-glucose <=> UDP-alpha-D-galactose + D-Glucose 1-phosphate. UDP-glucose + alpha-D-Galactose 1-phosphate <=> D-Glucose 1-phosphate + UDP-alpha-D-galactose (R00955, EC 2.7.7.12). Catalysed by UDPglucose--hexose-1-phosphate uridylyltransferase: Galt (126842658).
Step 4: UDP-alpha-D-galactose <=> UDP-glucose. UDP-glucose <=> UDP-alpha-D-galactose (R00291, EC 5.1.3.2). Catalysed by UDP-glucose 4-epimerase: 126835392, 126847341.

Reaction sequence 31:
Step 1: Acetyl-CoA <=> Malonyl-CoA. ATP + Acetyl-CoA + HCO3- <=> ADP + Orthophosphate + Malonyl-CoA (R00742, EC 6.4.1.2). Catalysed by acetyl-CoA carboxylase / biotin carboxylase 1: ACC (126836545).
Step 2: Malonyl-CoA <=> Malonyl-[acyl-carrier protein]. Malonyl-CoA + Acyl-carrier protein <=> CoA + Malonyl-[acyl-carrier protein] (R01626, EC 2.3.1.39, 2.3.1.85). Catalysed by [acyl-carrier-protein] S-malonyltransferase: beg (126834406); fatty acid synthase, animal type: 126834158, 126834160, 126834757, 126834891, 126834929, 126834984, 126834985, FASN3, 126837977, 126840242, 126844550, 126844589.
Step 3: From the substrate of step 1: Acetyl-CoA <=> Acetyl-[acyl-carrier protein]. Acetyl-CoA + Acyl-carrier protein <=> CoA + Acetyl-[acyl-carrier protein] (R01624, EC 2.3.1.85). Catalysed by fatty acid synthase, animal type: 126834158, 126834160, 126834757, 126834891, 126834929, 126834984, 126834985, FASN3, 126837977, 126840242, 126844550, 126844589.
Step 4: Acetyl-[acyl-carrier protein] + Malonyl-[acyl-carrier protein] <=> Acetoacetyl-[acp]. Reaction R04355 (126834158, 126834160, 126834757, 126834891, 126834929, 126834984, 126834985, FASN3, 126837977, 126840242, 126844550, 126844589, 126843012), as in step 1 of reaction sequence 1.

Reaction sequence 32:
Step 1: D-Fructose 6-phosphate <=> D-Glucosamine 6-phosphate. L-Glutamine + D-Fructose 6-phosphate <=> L-Glutamate + D-Glucosamine 6-phosphate (R00768, EC 2.6.1.16). Catalysed by glutamine---fructose-6-phosphate transaminase (isomerizing): 126837861.
Step 2: D-Glucosamine 6-phosphate <=> N-Acetyl-D-glucosamine 6-phosphate. Acetyl-CoA + D-Glucosamine 6-phosphate <=> CoA + N-Acetyl-D-glucosamine 6-phosphate (R02058, EC 2.3.1.4). Catalysed by glucosamine-phosphate N-acetyltransferase: Gnpnat (126843895).
Step 3: N-Acetyl-D-glucosamine 6-phosphate <=> N-Acetyl-alpha-D-glucosamine 1-phosphate (R08193, EC 5.4.2.3). Catalysed by phosphoacetylglucosamine mutase: nst (126843539).
Step 4: N-Acetyl-alpha-D-glucosamine 1-phosphate <=> UDP-N-acetyl-alpha-D-glucosamine. UTP + N-Acetyl-alpha-D-glucosamine 1-phosphate <=> Diphosphate + UDP-N-acetyl-alpha-D-glucosamine (R00416, EC 2.7.7.23). Catalysed by UDP-N-acetylglucosamine/UDP-N-acetylgalactosamine diphosphorylase: mmy (126836005).

Reaction sequence 33:
Step 1: L-Ornithine <=> L-Glutamate 5-semialdehyde. L-Ornithine + 2-Oxoglutarate <=> L-Glutamate 5-semialdehyde + L-Glutamate (R00667, EC 2.6.1.13). Catalysed by ornithine--oxo-acid transaminase: Oat (126844777).
Step 2: L-Glutamate 5-semialdehyde <=> (S)-1-Pyrroline-5-carboxylate. L-Glutamate 5-semialdehyde <=> (S)-1-Pyrroline-5-carboxylate + H2O (R03314). Non-enzymatic.
Step 3: (S)-1-Pyrroline-5-carboxylate <=> L-Proline. L-Proline + NAD+ <=> (S)-1-Pyrroline-5-carboxylate + NADH + H+ (R01248, EC 1.5.1.2). Catalysed by pyrroline-5-carboxylate reductase: P5cr (126838920), P5cr-2 (126843747). Alternatively: L-Proline + NADP+ <=> (S)-1-Pyrroline-5-carboxylate + NADPH + H+ (R01251, EC 1.5.1.2). Catalysed by pyrroline-5-carboxylate reductase: P5cr, P5cr-2.
Step 4: L-Proline <=> (S)-1-Pyrroline-5-carboxylate. L-Proline + Quinone <=> (S)-1-Pyrroline-5-carboxylate + Hydroquinone (R01253, EC 1.5.5.2). Catalysed by proline dehydrogenase: slgA (126841725).

Reaction sequence 34:
Step 1: C22970 <=> C22971. C22970 + H2O <=> C22971 + Hexadecanoic acid (R13398, EC 3.-.-.-). Catalysed by GPI inositol-deacylase: 126840167.
Step 2: C22971 <=> C22963. C22971 + H2O <=> C22963 + Ethanolamine phosphate (R13399, EC 3.1.-.-). Catalysed by ethanolamine phosphate phosphodiesterase: PGAP5 (126836483).
Step 3: C22963 <=> C22964. C22963 + H2O <=> C22964 + Unsaturated fatty acid (R13394, EC 3.1.1.-). Catalysed by post-GPI attachment to proteins factor 3: PGAP3 (126842954).
Step 4: C22964 <=> C22965. C22964 + Stearoyl-CoA <=> C22965 + CoA (R13396, EC 2.3.1.-). Catalysed by post-GPI attachment to proteins factor 2: 126838326, PGAP2 (126846638).

Reaction sequence 35:
Step 1: 3-Phospho-D-glycerate <=> 3-Phosphonooxypyruvate. 3-Phospho-D-glycerate + NAD+ <=> 3-Phosphonooxypyruvate + NADH + H+ (R01513, EC 1.1.1.95). Catalysed by D-3-phosphoglycerate dehydrogenase / 2-oxoglutarate reductase: 126839317.
Step 2: 3-Phosphonooxypyruvate <=> O-Phospho-L-serine. O-Phospho-L-serine + 2-Oxoglutarate <=> 3-Phosphonooxypyruvate + L-Glutamate (R04173, EC 2.6.1.52). Catalysed by phosphoserine aminotransferase: 126832929.
Step 3: O-Phospho-L-serine <=> L-Serine. O-Phospho-L-serine + H2O <=> L-Serine + Orthophosphate (R00582, EC 3.1.3.3). Catalysed by phosphoserine phosphatase: aay (126833640).

Reaction sequence 36:
Step 1: L-Glutamate <=> 4-Aminobutanoate. L-Glutamate <=> 4-Aminobutanoate + CO2 (R00261, EC 4.1.1.15). Catalysed by glutamate decarboxylase: Gad1 (126837033).
Step 2: 4-Aminobutanoate <=> Succinate semialdehyde. 4-Aminobutanoate + 2-Oxoglutarate <=> Succinate semialdehyde + L-Glutamate (R01648, EC 2.6.1.19). Catalysed by 4-aminobutyrate aminotransferase / (S)-3-amino-2-methylpropionate transaminase: Gabat (126843470).
Step 3: Succinate semialdehyde <=> Succinate. Succinate semialdehyde + NAD+ + H2O <=> Succinate + NADH + H+ (R00713, EC 1.2.1.24). Catalysed by succinate-semialdehyde dehydrogenase: Ssadh (126841061).

Reaction sequence 37:
Step 1: Dimethylallyl diphosphate + Isopentenyl diphosphate <=> Geranyl diphosphate. Dimethylallyl diphosphate + Isopentenyl diphosphate <=> Diphosphate + Geranyl diphosphate (R01658, EC 2.5.1.1). Catalysed by farnesyl diphosphate synthase: Fpps (126836143); geranylgeranyl diphosphate synthase, type III: qm (126846108).
Step 2: Geranyl diphosphate + Isopentenyl diphosphate <=> trans,trans-Farnesyl diphosphate. Geranyl diphosphate + Isopentenyl diphosphate <=> Diphosphate + trans,trans-Farnesyl diphosphate (R02003, EC 2.5.1.10). Catalysed by farnesyl diphosphate synthase: Fpps; geranylgeranyl diphosphate synthase, type III: qm.
Step 3: trans,trans-Farnesyl diphosphate + Isopentenyl diphosphate <=> Geranylgeranyl diphosphate. trans,trans-Farnesyl diphosphate + Isopentenyl diphosphate <=> Diphosphate + Geranylgeranyl diphosphate (R02061, EC 2.5.1.29). Catalysed by geranylgeranyl diphosphate synthase, type III: qm.

Reaction sequence 38:
Step 1: 1D-myo-Inositol 1,3,4-trisphosphate <=> 1D-myo-Inositol 1,3,4,6-tetrakisphosphate. ATP + 1D-myo-Inositol 1,3,4-trisphosphate <=> ADP + 1D-myo-Inositol 1,3,4,6-tetrakisphosphate (R03429, EC 2.7.1.159). Catalysed by inositol-1,3,4-trisphosphate 5/6-kinase / inositol-tetrakisphosphate 1-kinase: 126834395.
Step 2: 1D-myo-Inositol 1,3,4,6-tetrakisphosphate <=> 1D-myo-Inositol 1,3,4,5,6-pentakisphosphate. ATP + 1D-myo-Inositol 1,3,4,6-tetrakisphosphate <=> ADP + 1D-myo-Inositol 1,3,4,5,6-pentakisphosphate (R03478, EC 2.7.1.140). Catalysed by inositol-polyphosphate multikinase: Ipk2 (126833216).
Step 3: 1D-myo-Inositol 1,3,4,5,6-pentakisphosphate <=> Phytic acid. Phytic acid + ADP <=> 1D-myo-Inositol 1,3,4,5,6-pentakisphosphate + ATP (R05202, EC 2.7.1.158). Catalysed by inositol-pentakisphosphate 2-kinase: 126838935, 126845623.

Reaction sequence 39:
Step 1: (Gal)2 (GlcA)1 (Xyl)1 (Ser)1 <=> (Gal)2 (GlcA)1 (GlcNAc)1 (Xyl)1 (Ser)1. UDP-N-acetyl-D-glucosamine + G00157 <=> UDP + G00162 (R05930, EC 2.4.1.223). Catalysed by alpha-1,4-N-acetylglucosaminyltransferase EXTL3: botv (126840666).
Step 2: (Gal)2 (GlcA)1 (GlcNAc)1 (Xyl)1 (Ser)1 <=> (Gal)2 (GlcA)2 (GlcNAc)1 (Xyl)1 (Ser)1. UDP-D-glucuronate + G00162 <=> UDP + G00163 (R05935, EC 2.4.1.225). Catalysed by glucuronyl/N-acetylglucosaminyl transferase EXT1: ttv (126835201); glucuronyl/N-acetylglucosaminyl transferase EXT2: sotv (126846336).
Step 3: (Gal)2 (GlcA)2 (GlcNAc)1 (Xyl)1 (Ser)1 <=> (Gal)2 (GlcA)2 (GlcNAc)2 (Xyl)1 (Ser)1. UDP-N-acetyl-D-glucosamine + G00163 <=> UDP + G00164 (R05936, EC 2.4.1.224). Catalysed by alpha-1,4-N-acetylglucosaminyltransferase EXTL3: botv.

Reaction sequence 40:
Step 1: L-Glutamate <=> L-Glutamyl 5-phosphate. ATP + L-Glutamate <=> ADP + L-Glutamyl 5-phosphate (R00239, EC 2.7.2.11). Catalysed by delta-1-pyrroline-5-carboxylate synthetase: P5CS (126833367).
Step 2: L-Glutamyl 5-phosphate <=> L-Glutamate 5-semialdehyde. L-Glutamate 5-semialdehyde + Orthophosphate + NADP+ <=> L-Glutamyl 5-phosphate + NADPH + H+ (R03313, EC 1.2.1.41). Catalysed by delta-1-pyrroline-5-carboxylate synthetase: P5CS.
Step 3: L-Glutamate 5-semialdehyde <=> (S)-1-Pyrroline-5-carboxylate. L-Glutamate 5-semialdehyde <=> (S)-1-Pyrroline-5-carboxylate + H2O (R03314). Non-enzymatic.
Step 4: (S)-1-Pyrroline-5-carboxylate <=> L-Proline. Reaction R01251 (P5cr, P5cr-2), as in step 3 of reaction sequence 33.

Reaction sequence 41:
Step 1: Triacylglycerol <=> 1,2-Diacyl-sn-glycerol. Triacylglycerol + H2O <=> 1,2-Diacyl-sn-glycerol + Fatty acid (R02250, EC 3.1.1.3). Catalysed by pancreatic triacylglycerol lipase: 126838225, 126839424, 126842686, 126842703, 126846346, 126846685; pancreatic lipase-related protein 1: 126847577; pancreatic lipase-related protein 3: 126846924.
Step 2: 1,2-Diacyl-sn-glycerol <=> 1-Acylglycerol. 1,2-Diacyl-sn-glycerol + H2O <=> 1-Acylglycerol + Fatty acid (R02687, EC 3.1.1.3). Catalysed by pancreatic triacylglycerol lipase: 126838225, 126839424, 126842686, 126842703, 126846346, 126846685; pancreatic lipase-related protein 1: 126847577; pancreatic lipase-related protein 3: 126846924.
Step 3: 1-Acylglycerol <=> Glycerol. 1-Acylglycerol + H2O <=> Glycerol + Fatty acid (R01351, EC 3.1.1.23). Catalysed by abhydrolase domain-containing protein 16A: 126838736.

Reaction sequence 42:
Step 1: alpha-D-Glucose <=> alpha-D-Glucose 6-phosphate. Reaction R01786 (Hex-A, 126839778, 126844705), as in step 1 of reaction sequence 7.
Step 2: alpha-D-Glucose 6-phosphate <=> D-Glucose 1-phosphate. D-Glucose 1-phosphate <=> alpha-D-Glucose 6-phosphate (R00959, EC 5.4.2.2). Catalysed by phosphoglucomutase: Pgm1 (126834959); phosphoglucomutase / phosphopentomutase: Pgm2a (126839120).
Step 3: D-Glucose 1-phosphate <=> UDP-glucose. UTP + D-Glucose 1-phosphate <=> Diphosphate + UDP-glucose (R00289, EC 2.7.7.9). Catalysed by UTP--glucose-1-phosphate uridylyltransferase: UGP (126833951), 126839768.

Reaction sequence 43:
Step 1: Choline <=> Choline phosphate. ATP + Choline <=> ADP + Choline phosphate (R01021, EC 2.7.1.32). Catalysed by choline/ethanolamine kinase: 126842863.
Step 2: Choline phosphate <=> CDP-choline. CTP + Choline phosphate <=> Diphosphate + CDP-choline (R01890, EC 2.7.7.15). Catalysed by choline-phosphate cytidylyltransferase: 126841068.
Step 3: CDP-choline <=> Phosphatidylcholine. CDP-choline + 1,2-Diacyl-sn-glycerol <=> CMP + Phosphatidylcholine (R01321, EC 2.7.8.2). Catalysed by choline/ethanolamine phosphotransferase: bbc (126837062).

Reaction sequence 44:
Step 1: Ethanolamine <=> Ethanolamine phosphate. ATP + Ethanolamine <=> ADP + Ethanolamine phosphate (R01468, EC 2.7.1.82). Catalysed by ethanolamine kinase: eas (126841349); choline/ethanolamine kinase: 126842863.
Step 2: Ethanolamine phosphate <=> CDP-ethanolamine. CTP + Ethanolamine phosphate <=> Diphosphate + CDP-ethanolamine (R02038, EC 2.7.7.14). Catalysed by ethanolamine-phosphate cytidylyltransferase: 126833772, 126845151.
Step 3: CDP-ethanolamine <=> Phosphatidylethanolamine. CDP-ethanolamine + 1,2-Diacyl-sn-glycerol <=> CMP + Phosphatidylethanolamine (R02057, EC 2.7.8.1). Catalysed by ethanolaminephosphotransferase: 126844685; choline/ethanolamine phosphotransferase: bbc.

Reaction sequence 45 (genes listed for only part of it):
Step 1: D-Glucose 1-phosphate <=> UDP-glucose. Reaction R00289 (UGP, 126839768), as in step 3 of reaction sequence 42.
Step 2: UDP-glucose <=> Amylose. UDP-glucose + Amylose <=> UDP + Amylose (R00292, EC 2.4.1.11). Catalysed by glycogen synthase: GlyS (126837088); glycogenin: Gyg (126835466).
Step 3: From the substrate of step 1: D-Glucose 1-phosphate <=> ADP-glucose. Reaction R00948. No gene is listed for this step.
Step 4: ADP-glucose <=> Amylose. Reaction R02421. No gene is listed for this step.
Step 5: Amylose <=> Starch (R02110, EC 2.4.1.18). Catalysed by 1,4-alpha-glucan branching enzyme: AGBE (126845036).

Reaction sequence 46:
Step 1: D-Mannose <=> D-Mannose 6-phosphate. ATP + D-Mannose <=> ADP + D-Mannose 6-phosphate (R01326, EC 2.7.1.1). Catalysed by hexokinase: Hex-A, 126839778, 126844705.
Step 2: D-Mannose 6-phosphate <=> D-Mannose 1-phosphate (R01818, EC 5.4.2.8). Catalysed by phosphomannomutase: Pmm2 (126840485).
Step 3: D-Mannose 1-phosphate <=> GDP-mannose. GTP + D-Mannose 1-phosphate <=> Diphosphate + GDP-mannose (R00885, EC 2.7.7.13). Catalysed by mannose-1-phosphate guanylyltransferase: Gmppa (126836449), Gmppb (126841339).

Reaction sequence 47:
Step 1: L-Glutamate <=> gamma-L-Glutamyl-L-cysteine. ATP + L-Glutamate + L-Cysteine <=> ADP + Orthophosphate + gamma-L-Glutamyl-L-cysteine (R00894, EC 6.3.2.2). Catalysed by glutamate---cysteine ligase catalytic subunit: Gclc (126840648); glutamate---cysteine ligase regulatory subunit: Gclm (126845895).
Step 2: gamma-L-Glutamyl-L-cysteine <=> Glutathione. ATP + gamma-L-Glutamyl-L-cysteine + Glycine <=> ADP + Orthophosphate + Glutathione (R00497, EC 6.3.2.3). Catalysed by glutathione synthase: 126840407.

Reaction sequence 48:
Step 1: Sphingosine <=> Sphingosine 1-phosphate. Sphingosine + ATP <=> Sphingosine 1-phosphate + ADP (R01926, EC 2.7.1.91). Catalysed by sphingosine kinase: 126843503.
Step 2: Sphingosine 1-phosphate <=> Ethanolamine phosphate. Sphingosine 1-phosphate <=> Ethanolamine phosphate + Hexadecenal (R06516, EC 4.1.2.27). Catalysed by sphinganine-1-phosphate aldolase: Sply (126838678).

Reaction sequence 49:
Step 1: Starch <=> D-Glucose 1-phosphate. Starch + Orthophosphate <=> Amylose + D-Glucose 1-phosphate (R02111, EC 2.4.1.1). Catalysed by glycogen phosphorylase: 126835697; glycogen debranching enzyme: 126838462.
Step 2: D-Glucose 1-phosphate <=> D-Glucose 6-phosphate (R08639, EC 5.4.2.2). Catalysed by phosphoglucomutase: Pgm1.

Reaction sequence 50:
Step 1: GDP-mannose <=> GDP-4-dehydro-6-deoxy-D-mannose. GDP-mannose <=> GDP-4-dehydro-6-deoxy-D-mannose + H2O (R00888, EC 4.2.1.47). Catalysed by GDPmannose 4,6-dehydratase: Gmd (126834559).
Step 2: GDP-4-dehydro-6-deoxy-D-mannose <=> GDP-L-fucose. GDP-L-fucose + NADP+ <=> GDP-4-dehydro-6-deoxy-D-mannose + NADPH + H+ (R05692, EC 1.1.1.271). Catalysed by GDP-L-fucose synthase: Gmer (126832760).

Reaction sequence 51:
Step 1: Dolichyl phosphate <=> N-Acetyl-D-glucosaminyldiphosphodolichol. UDP-N-acetyl-alpha-D-glucosamine + Dolichyl phosphate <=> UMP + N-Acetyl-D-glucosaminyldiphosphodolichol (R05969, EC 2.7.8.15). Catalysed by UDP-N-acetylglucosamine--dolichyl-phosphate N-acetylglucosaminephosphotransferase: Alg7 (126841818).
Step 2: N-Acetyl-D-glucosaminyldiphosphodolichol <=> N,N'-Chitobiosyldiphosphodolichol. UDP-N-acetyl-D-glucosamine + N-Acetyl-D-glucosaminyldiphosphodolichol <=> UDP + N,N'-Chitobiosyldiphosphodolichol (R05970, EC 2.4.1.141). Catalysed by beta-1,4-N-acetylglucosaminyltransferase: Alg14 (126838318).
Step 3: N,N'-Chitobiosyldiphosphodolichol <=> (GlcNAc)2 (Man)1 (PP-Dol)1. GDP-D-mannose + N,N'-Chitobiosyldiphosphodolichol <=> GDP + G00003 (R05972, EC 2.4.1.142). Catalysed by beta-1,4-mannosyltransferase: Alg1 (126840961).
Step 4: (GlcNAc)2 (Man)1 (PP-Dol)1 <=> (GlcNAc)2 (Man)2 (PP-Dol)1. GDP-D-mannose + G00003 <=> GDP + G00004 (R05973, EC 2.4.1.132). Catalysed by alpha-1,3/alpha-1,6-mannosyltransferase: Alg2 (126838455).
Step 5: (GlcNAc)2 (Man)2 (PP-Dol)1 <=> (GlcNAc)2 (Man)3 (PP-Dol)1. GDP-D-mannose + G00004 <=> GDP + G00005 (R06238, EC 2.4.1.257). Catalysed by alpha-1,3/alpha-1,6-mannosyltransferase: Alg2.
Step 6: (GlcNAc)2 (Man)3 (PP-Dol)1 <=> (GlcNAc)2 (Man)4 (PP-Dol)1. G00005 + GDP-D-mannose <=> G10526 + GDP (R06127, EC 2.4.1.131). Catalysed by alpha-1,2-mannosyltransferase: Alg11 (126846563).
Step 7: (GlcNAc)2 (Man)4 (PP-Dol)1 <=> (GlcNAc)2 (Man)5 (PP-Dol)1. G10526 + GDP-D-mannose <=> G00006 + GDP (R06128, EC 2.4.1.131). Catalysed by alpha-1,2-mannosyltransferase: Alg11.
Step 8: (GlcNAc)2 (Man)5 (PP-Dol)1 <=> (GlcNAc)2 (Man)6 (PP-Dol)1. Dolichyl phosphate D-mannose + G00006 <=> Dolichyl phosphate + G10595 (R06258, EC 2.4.1.258). Catalysed by alpha-1,3-mannosyltransferase: Alg3 (126843808).
Step 9: (GlcNAc)2 (Man)6 (PP-Dol)1 <=> (GlcNAc)2 (Man)7 (PP-Dol)1. Dolichyl phosphate D-mannose + G10595 <=> Dolichyl phosphate + G10596 (R06259, EC 2.4.1.259). Catalysed by alpha-1,2-mannosyltransferase: Alg9 (126832785).
Step 10: (GlcNAc)2 (Man)7 (PP-Dol)1 <=> (GlcNAc)2 (Man)8 (PP-Dol)1. Dolichyl phosphate D-mannose + G10596 <=> Dolichyl phosphate + G10597 (R06260, EC 2.4.1.260). Catalysed by alpha-1,6-mannosyltransferase: Alg12 (126844920).
Step 11: (GlcNAc)2 (Man)8 (PP-Dol)1 <=> (GlcNAc)2 (Man)9 (PP-Dol)1. Dolichyl phosphate D-mannose + G10597 <=> Dolichyl phosphate + G00007 (R06261, EC 2.4.1.261). Catalysed by alpha-1,2-mannosyltransferase: Alg9.
Step 12: From the substrate of step 1: Dolichyl phosphate <=> Dolichyl beta-D-glucosyl phosphate. UDP-glucose + Dolichyl phosphate <=> UDP + Dolichyl beta-D-glucosyl phosphate (R01005, EC 2.4.1.117). Catalysed by dolichyl-phosphate beta-glucosyltransferase: wol (126837098).
Step 13: Dolichyl beta-D-glucosyl phosphate + (GlcNAc)2 (Man)9 (PP-Dol)1 <=> (Glc)1 (GlcNAc)2 (Man)9 (PP-Dol)1. Dolichyl D-glucosyl phosphate + G00007 <=> Dolichyl phosphate + G10598 (R06262, EC 2.4.1.267). Catalysed by alpha-1,3-glucosyltransferase: gny (126834374).
Step 14: (Glc)1 (GlcNAc)2 (Man)9 (PP-Dol)1 <=> (Glc)2 (GlcNAc)2 (Man)9 (PP-Dol)1. Dolichyl D-glucosyl phosphate + G10598 <=> Dolichyl phosphate + G10599 (R06263, EC 2.4.1.265). Catalysed by alpha-1,3-glucosyltransferase: xit (126847494).
Step 15: (Glc)2 (GlcNAc)2 (Man)9 (PP-Dol)1 <=> (Glc)3 (GlcNAc)2 (Man)9 (PP-Dol)1. Dolichyl D-glucosyl phosphate + G10599 <=> Dolichyl phosphate + G00008 (R06264, EC 2.4.1.256). Catalysed by alpha-1,2-glucosyltransferase: Alg10 (126836581).

This pathway is Metabolic pathways - Adelges cooleyi (spruce gall adelgid).
KEGG pathway acoo01100
